1238993.3 (emmamglass/PATHGENN): Propanoate metabolism
Organism: Mycoplasmoides pneumoniae M129-B7
3 reactions and 3 genes.
The model file names no subsystems; reactions are grouped by the subsystem or pathway that their identifiers have in BiGG, VMH, KEGG or MetaCyc, so a group may be only a fragment of its pathway.
Identifiers like mpj:MPNE_0786 are KEGG genes, often of other species, which seem to stand in for this genome's matching genes.

1. 2-Hydroxybutyrate:NAD+ oxidoreductase (rxn00741_c), EC 1.1.1.27
   2-Hydroxybutyrate + NAD ⇌ 2-Oxobutyrate + NADH + H+  (cytosol)
   Genes: mpj:MPNE_0786

2. ATP:propanoate phosphotransferase (rxn28091_c), EC 2.7.2.1, 2.7.2.15
   Propionate + ATP ⇌ Propionyl phosphate + ADP  (cytosol)
   Genes: mpn:MPN533

3. PTAALT-RXN (rxn28107_c), EC 2.3.1.-, 2.3.1.222, 2.3.1.8
   Propionyl-CoA + Phosphate ⇌ CoA + Propionyl phosphate  (cytosol)
   Genes: mpj:MPNE_0501